One subsystem of AGORA2 Salmonella enterica subsp enterica serovar Newport str CVM 19443, a genome-scale metabolic model of Salmonella enterica subsp enterica serovar Newport str CVM 19443, version 2.01: 5 reactions and 5 genes.

1. 6-phospho-3-hexuloisomerase, EC 5.3.1.27
   D-arabino-6-Phospho-hex-3-ulose ⇌ D-Fructose 6-phosphate  (cytosol)
   Genes: WP_001149561.1 or SEEN443_RS40080

2. alpha,beta-Dihydroxyethyl-TPP:formaldehyde glycolaldehydetransferase
   alpha,beta-Dihydroxyethyl-ThDP + formaldehyde ⇌ glycerone + H+ + Thiamine diphosphate  (cytosol)
   Genes: WP_000006784.1

3. D-Xylulose-5-phosphate:formaldehyde glycolaldehydetransferase
   formaldehyde + D-xylulose 5-phosphate(2-) ⇌ glycerone + Glyceraldehyde 3-phosphate  (cytosol)
   Genes: WP_000006784.1

4. formaldehyde dehydrogenase, EC 1.1.1, 1.1.1.284
   hydroxymethylglutathione + NAD+ ⇌ S-formylglutathionate(1-) + H+ + NADH  (cytosol)
   Genes: SEEN443_RS35795

5. S-(hydroxymethyl)glutathione:NADP+ oxidoreductase, EC 1.1.1.284
   S-(hydroxymethyl)glutathione(1-) + NADP+ ⇌ S-formylglutathionate(1-) + H+ + NADPH  (cytosol)
   Genes: WP_000646111.1 or SEEN443_RS35795

Subsystem: Methane metabolism